AGORA2 Escherichia coli 75: Tryptophan metabolism
Organism: Escherichia coli 75
18 reactions and 27 genes.

1. 5-Hydroxy-L-Tryptophan Decarboxy-Lyase (5HLTDL), EC 4.1.1.28
   5-hydroxy-L-tryptophan + proton => Carbon dioxide + Serotonin  (cytosol)
   Genes: WP_001005586.1 or EC75_RS18780

2. 5-Hydroxykynurenamine Decarboxy-Lyase (5HXKYNDCL), EC 4.1.1.28
   5-hydroxykynurenine + proton => 5-Hydroxykynurenamine + Carbon dioxide  (cytosol)
   Genes: EC75_RS18780 or WP_001005586.1

3. Acetyl Coenzyme A C-Acetyltransferase (ACACT1r), EC 2.3.1.9
   2 Acetyl-CoA <=> Acetoacetyl-CoA + Coenzyme A  (cytosol)
   Genes: (EC75_RS14920 or WP_000438758.1 or EC75_RS15500 or WP_000531942.1 or EC75_RS16875) or (EC75_RS11630 or EC75_RS14920 or WP_000656030.1 or EC75_RS16875 or WP_000786547.1 or EC75_RS15500)

4. anthranilate synthase (ANS), EC 4.1.3.27
   chorismate + L-glutamine => anthranilate + L-glutamate + proton + Pyruvate  (cytosol)
   Genes: 752788.3.2903_1.peg or 752788.3.2904_1.peg or 752788.3.2905_2_5.peg

5. anthranilate phosphoribosyltransferase (ANPRT), EC 2.4.2.18
   anthranilate + 5-Phospho-alpha-D-ribose 1-diphosphate => Diphosphate + N-(5-Phospho-D-ribosyl)anthranilate  (cytosol)
   Genes: 752788.3.2905_2_5.peg

6. phosphoribosylanthranilate isomerase (PRAI), EC 5.3.1.24
   N-(5-Phospho-D-ribosyl)anthranilate <=> 1-(2-Carboxyphenylamino)-1-deoxy-D-ribulose 5-phosphate  (cytosol)
   Genes: 752788.3.2906_9_6.peg

7. indole-3-glycerol-phosphate synthase (IGPS), EC 4.1.1.48
   1-(2-Carboxyphenylamino)-1-deoxy-D-ribulose 5-phosphate + proton => C-(3-Indolyl)-glycerol 3-phosphate + Carbon dioxide + Water  (cytosol)
   Genes: 752788.3.2906_9_6.peg

8. tryptophan synthase (indoleglycerol phosphate) (TRPS1), EC 4.2.1.20
   C-(3-Indolyl)-glycerol 3-phosphate + L-serine => Glyceraldehyde 3-phosphate + Water + L-tryptophan  (cytosol)
   Genes: 752788.3.2907_11.peg or 752788.3.2908_10.peg

9. (1S,2R)-1-C-(indol-3-yl)glycerol 3-phosphate (TRPS3r), EC 4.2.1.20
   C-(3-Indolyl)-glycerol 3-phosphate <=> Glyceraldehyde 3-phosphate + Indole  (cytosol)
   Genes: (EC75_RS07590 and EC75_RS07585) or EC75_RS03425

10. tryptophan synthase (indole) (TRPS2), EC 4.2.1.122, 4.2.1.20
   Indole + L-serine => Water + L-tryptophan  (cytosol)
   Genes: (EC75_RS07590 and EC75_RS07585) or EC75_RS03425

11. L-Tryptophan Decarboxy-Lyase (LTDCL), EC 4.1.1.28
   proton + L-tryptophan => Carbon dioxide + Tryptamine  (cytosol)
   Genes: WP_001005586.1 or EC75_RS18780

12. Tryptophan 2-monooxygenase (L_TRPCOO), EC 1.13.12.3
   O2 + L-tryptophan => Carbon dioxide + Water + Indole-3-acetamide  (cytosol)

13. Tryptophanase (L-tryptophan) irreversible (TRPAS2i)
   Water + L-tryptophan => Indole + Ammonium + Pyruvate  (cytosol)

14. anthranilate synthase 2 (ANS2), EC 4.1.3.27
   chorismate + Ammonium => anthranilate + Water + proton + Pyruvate  (cytosol)
   Genes: (EC75_RS07600 and unknown gene) or (EC75_RS03260 or WP_000052206.1)

15. 5-(2-Formylethyl)-4,6-dihydroxypicolinate: NADP+ Oxidoreductase (FEDHPNTOR)
   5-(beta-Formylethyl)-4,6-dihydroxypicolinate + Water + Nicotinamide adenine dinucleotide phosphate <=> 5-(beta-Carboxyethyl)-4,6-dihydroxypicolinate + 2 proton + Nicotinamide adenine dinucleotide phosphate - reduced  (cytosol)
   Genes: EC75_RS08790 or WP_000799945.1

16. 5-(2-Formylethyl)-4,6-dihydroxypicolinate: NAD+ Oxidoreductase (FEDHPOR)
   5-(beta-Formylethyl)-4,6-dihydroxypicolinate + Water + Nicotinamide adenine dinucleotide <=> 5-(beta-Carboxyethyl)-4,6-dihydroxypicolinate + 2 proton + Nicotinamide adenine dinucleotide - reduced  (cytosol)
   Genes: EC75_RS08790 or WP_000799945.1

17. Catalase (HMR_4227), EC 1.11.1.6
   2 3-hydroxyanthranilate + 4 O2 => Cinnavalininate + 2 Hydrogen peroxide + 4 proton + 2 superoxide  (cytosol)
   Genes: EC75_RS18845 or EC75_RS01850

18. Picolinic Acid Decarboxylase (PCLAD), EC 4.1.1.45
   cis,cis-2-amino-3-(3-oxoprop-1-enyl)but-2-enedioate + proton => 2-aminomuconate 6-semialdehyde(1-) + Carbon dioxide  (cytosol)
   Genes: WP_001265681.1

Genes: WP_001005586.1, EC75_RS18780, EC75_RS14920, WP_000438758.1, EC75_RS15500, WP_000531942.1, EC75_RS16875, EC75_RS11630, WP_000656030.1, WP_000786547.1, 752788.3.2905_2_5.peg, 752788.3.2903_1.peg, 752788.3.2904_1.peg, EC75_RS07600, EC75_RS03260, WP_000052206.1, EC75_RS08790, WP_000799945.1, EC75_RS18845, EC75_RS01850, 752788.3.2906_9_6.peg, WP_001265681.1, 752788.3.2907_11.peg, 752788.3.2908_10.peg, EC75_RS07590, EC75_RS07585, EC75_RS03425